sve_target_model_sco (kaist-sbml/gem): Streptomycin biosynthesis
Organism: an organism or community that the file does not name
5 reactions and 6 genes.

reaction | equation | compartment | EC | gene rule | PMID
R01187: 1D-myo-inositol 3-phosphate phosphohydrolase | 1D-myo-inositol 3-phosphate(2-) + H2O <-> Phosphate + myo-Inositol | cytoplasm | - | SVEN_RS32135 or SVEN_RS31135 | -
R01183: myo-Inositol:NAD+ 2-oxidoreductase | H+ + NADH + 2-Inosose <-> NAD+ + myo-Inositol | cytoplasm | - | SVEN_RS35620 | -
R06513: dTDPglucose 4,6-hydro-lyase | H2O + dTDP-4-oxo-6-deoxy-D-glucose <-> dTDPglucose | cytoplasm | - | SVEN_RS31220 | -
R06514: dTDP-4-dehydro-6-deoxy-alpha-D-glucose 3,5-epimerase; | dTDP-4-oxo-6-deoxy-D-glucose <-> dTDP-4-dehydro-6-deoxy-L-mannose | cytoplasm | - | SVEN_RS29760 | -
R02225: ATP:streptomycin 6-phosphotransferase | H+ + ADP + Streptomycin <-> ATP + streptomycin(3+) | cytoplasm | - | SVEN_RS19930 | -